S70_minglc_871_04-11-2021 (andreas-wagner-uzh/community-assembly-2022): Lysine degradation
Organism: an organism or community that the file does not name
8 reactions.
The model file names no subsystems; reactions are grouped by the subsystem or pathway that their identifiers have in BiGG, VMH, KEGG or MetaCyc, so a group may be only a fragment of its pathway.

1. L-Pipecolate:NAD+ 2-oxidoreductase
   NADH + H+ + delta1-Piperideine-2-carboxylate => NAD + L-Pipecolate  (cytosol)

2. 2,5-Diaminohexanoate:NAD+ oxidoreductase (deaminating)
   H2O + NAD + 2,5-Diaminohexanoate <=> NADH + NH3 + H+ + 2-Amino-5-oxohexanoate  (cytosol)

3. L-2-Aminoadipate-6-semialdehyde:NAD+ 6-oxidoreductase
   H2O + NAD + Allysine => NADH + H+ + L-2-Aminoadipate  (cytosol)

4. N6-Acyl-L-lysine amidohydrolase
   H2O + N6-Acetyl-L-lysine => Acetate + L-Lysine  (cytosol)

5. L-Lysine:oxygen oxidoreductase(deaminating)
   H2O + O2 + L-Lysine => NH3 + H2O2 + 2-Oxo-6-aminocaproate  (cytosol)

6. L-Lysine:oxygen 2-oxidoreductase (decarboxylating)
   O2 + L-Lysine => H2O + CO2 + 5-Aminopentanamide  (cytosol)

7. Acetyl-phosphate:L-lysine N6-acetyltransferase
   L-Lysine + actp => Phosphate + N6-Acetyl-L-lysine  (cytosol)

8. N6-Acetyl-L-lysine:2-oxoglutarate aminotransferase
   2-Oxoglutarate + N6-Acetyl-L-lysine <=> L-Glutamate + 2-Oxo-6-acetamidocaproate  (cytosol)